Tetracycline biosynthesis in Streptococcus thermophilus (strain ATCC BAA-250 / LMG 18311)
Subsystem of Path2Models BMID000000141855, a genome-scale metabolic model of Streptococcus thermophilus (strain ATCC BAA-250 / LMG 18311). It holds 1 reaction and 4 genes.
The model assigns no subsystems; reactions are grouped by the KEGG pathway of their KEGG reaction, so a group may be only a fragment of its pathway. Arrows are two-way because the pipeline did not curate directions.

reaction | equation | compartment | EC | gene rule | PMID
Acetyl-CoA:carbon-dioxide ligase (ADP-forming) | H(+) + malonyl-CoA(5-) + ADP + phosphate ⇌ acetyl-CoA(4-) + ATP + bicarbonate | intracellular | 6.4.1.2 | stu0389 or stu0391 or stu0392 or stu0393 | -

Genes: stu0389, stu0391, stu0392, stu0393